One subsystem of MIT1002_intersection_SEED_model (C-CoMP-STC/GEM-mit1002), a genome-scale metabolic model of Alteromonas macleodii: 13 reactions and 6 genes.
The model file names no subsystems; reactions are grouped by the subsystem or pathway that their identifiers have in BiGG, VMH, KEGG or MetaCyc, so a group may be only a fragment of its pathway.

1. (3R)-3-Hydroxybutanoyl-[acyl-carrier-protein] hydro-lyase, EC 2.3.1.85, 2.3.1.86, 4.2.1.58
   (R)-3-Hydroxyoctanoyl-[acyl-carrier protein] ⇌ H2O + (2E)-Octenoyl-[acp]  (cytosol_0)
   Genes: MIT1002_02041 or MIT1002_01014

2. (3R)-3-Hydroxypalmitoyl-[acyl-carrier-protein] hydro-lyase, EC 2.3.1.85, 2.3.1.86, 4.2.1.59
   HMA ⇌ H2O + (2E)-Tetradecenoyl-[acp]  (cytosol_0)
   Genes: MIT1002_02041 or MIT1002_01014

3. (3R)-3-Hydroxybutanoyl-[acyl-carrier-protein] hydro-lyase, EC 2.3.1.85, 2.3.1.86, 4.2.1.58
   D-3-Hydroxyhexanoyl-[acp] ⇌ H2O + (2E)-Hexenoyl-[acp]  (cytosol_0)
   Genes: MIT1002_01014 or MIT1002_02041

4. Palmitate:CoA ligase (AMP-forming), EC 6.2.1.3
   ATP + CoA + Palmitate → PPi + AMP + H+ + Palmitoyl-CoA  (cytosol_0)
   Genes: MIT1002_02588

5. (3R)-3-Hydroxybutanoyl-[acyl-carrier-protein] hydro-lyase, EC 2.3.1.85, 2.3.1.86, 4.2.1.58
   D-3-Hydroxydodecanoyl-[acp] ⇌ H2O + (2E)-Dodecenoyl-[acp]  (cytosol_0)
   Genes: MIT1002_02041 or MIT1002_01014

6. butyryl acyl carrier protein malonyl acyl carrier protein C acyltransferase decarboxylating, EC 2.3.1.179, 2.3.1.180, 2.3.1.41
   Butyryl-ACP + Malonyl-acyl-carrierprotein- → CO2 + 3-Oxohexanoyl-[acp] + ACP  (cytosol_0)
   Genes: MIT1002_02538 or MIT1002_01735

7. Malonyl CoA acyl carrier protein S malonyltransferase, EC 2.3.1.39, 2.3.1.85, 2.3.1.86
   H+ + Malonyl-CoA + ACP ⇌ CoA + Malonyl-acyl-carrierprotein-  (cytosol_0)
   Genes: MIT1002_01732

8. hexanoyl acyl carrier protein malonyl acyl carrier protein C acyltransferase decarboxylating, EC 2.3.1.179, 2.3.1.180, 2.3.1.41
   H+ + Hexanoyl-ACP + Malonyl-acyl-carrierprotein- → CO2 + 3-oxooctanoyl-acp + ACP  (cytosol_0)
   Genes: MIT1002_02538 or MIT1002_01735

9. Decanoyl acyl carrier protein malonyl acyl carrier protein C acyltransferase decarboxylating, EC 2.3.1.179, 2.3.1.180, 2.3.1.41
   Decanoyl-ACP + Malonyl-acyl-carrierprotein- → CO2 + 3-oxododecanoyl-acp + ACP  (cytosol_0)
   Genes: MIT1002_02538 or MIT1002_01735

10. dodecanoyl acyl carrier protein malonyl acyl carrier protein C acyltransferase decarboxylating, EC 2.3.1.179, 2.3.1.180, 2.3.1.41
   Dodecanoyl-ACP + Malonyl-acyl-carrierprotein- → CO2 + 3-oxotetradecanoyl-acp + ACP  (cytosol_0)
   Genes: MIT1002_01735 or MIT1002_02538

11. Acyl acyl carrier protein malonyl acyl carrier protein C acyltransferase decarboxylating, EC 2.3.1.179, 2.3.1.180, 2.3.1.41
   Malonyl-acyl-carrierprotein- + Acetyl-ACP → CO2 + Acetoacetyl-ACP + ACP  (cytosol_0)
   Genes: MIT1002_01735 or MIT1002_02538

12. Tetradecanoyl acyl carrier protein malonyl acyl carrier protein C acyltransferase decarboxylating, EC 2.3.1.179, 2.3.1.180, 2.3.1.41
   Myristoyl-ACP + Malonyl-acyl-carrierprotein- → CO2 + 3-oxohexadecanoyl-acp + ACP  (cytosol_0)
   Genes: MIT1002_02538 or MIT1002_01735

13. Octanoyl acyl carrier protein malonyl acyl carrier protein C acyltransferase decarboxylating, EC 2.3.1.179, 2.3.1.180, 2.3.1.41
   Octanoyl-ACP + Malonyl-acyl-carrierprotein- → CO2 + 3-oxodecanoyl-acp + ACP  (cytosol_0)
   Genes: MIT1002_01735 or MIT1002_02538

Subsystem: Fatty acid biosynthesis